One subsystem of iCN718 strain model 470.2673, a genome-scale metabolic model of Acinetobacter baumannii strain 470.2673: 16 reactions and 8 genes.

reaction | equation | compartment | EC | gene rule | PMID
Isochorismate synthase | Chorismate ⇌ Isochorismate | cytosol | 5.4.4.2 | ABAYE1104 | -
2 succinyl 6 hydroxy 2 4 cyclohexadiene 1 carboxylate synthase | 2-Oxoglutarate + H+ + Isochorismate → 2-Succinyl-6-hydroxy-2,4-cyclohexadiene-1-carboxylate + CO2 + Pyruvate | cytosol | 2.2.1.9, 2.5.1.64, 4.1.1.71 | - | -
O-succinylbenzoate-CoA synthase | 2-Succinyl-6-hydroxy-2,4-cyclohexadiene-1-carboxylate → H2O + O-Succinylbenzoate | cytosol | 4.2.1.113 | - | -
O-succinylbenzoate-CoA ligase | ATP C10H12N5O13P3 + CoA + O-Succinylbenzoate → AMP C10H12N5O7P + Diphosphate + O-Succinylbenzoyl-CoA | cytosol | 6.2.1.26 | - | -
Naphthoate synthase | O-Succinylbenzoyl-CoA → CoA + 1,4-Dihydroxy-2-naphthoate | cytosol | 4.1.3.36 | - | -
1,4-dihydroxy-2-naphthoate octaprenyltransferase | 1,4-Dihydroxy-2-naphthoate + All-trans-Octaprenyl diphosphate → 2-Demethylmenaquinone 8 + CO2 + H+ + Diphosphate | cytosol | - | ABAYE1128 | -
S-adenosylmethione:2-demthylmenaquinone methyltransferase (menaquinone 8) | 2-Demethylmenaquinone 8 + S-Adenosyl-L-methionine + H+ → S-Adenosyl-L-homocysteine + Menaquinol 8 | cytosol | - | ABAYE3424 | -
2-octaprenyl-6-hydroxyphenol methylase | 2-Octaprenyl-6-hydroxyphenol + S-Adenosyl-L-methionine ⇌ 2-Octaprenyl-6-methoxyphenol + S-Adenosyl-L-homocysteine + H+ | cytosol | 2.1.1.222 | ABAYE3834 | -
2-octaprenyl-6-methoxyphenol hydroxylase | 2-Octaprenyl-6-methoxyphenol + 0.5 O2 → 2-Octaprenyl-6-methoxy-1,4-benzoquinol | cytosol | - | ABAYE2678 | -
2-Octaprenyl-6-methoxy-benzoquinol methylase | 2-Octaprenyl-6-methoxy-1,4-benzoquinol + S-Adenosyl-L-methionine → 2-Octaprenyl-3-methyl-6-methoxy- 1,4-benzoquinol + S-Adenosyl-L-homocysteine + H+ | cytosol | 2.1.1.201 | ABAYE3424 | -
2-Octaprenyl-3-methyl-6-methoxy-1,4-benzoquinol hydroxylase (anaerobic) | 2-Octaprenyl-3-methyl-6-methoxy- 1,4-benzoquinol + 2 ATP C10H12N5O13P3 + 3 H2O + NAD+ ⇌ 2-Octaprenyl-3-methyl-5-hydroxy-6-methoxy-1,4-benzoquinol + 2 ADP C10H12N5O10P2 + 3 H+ + NADH + 2 Phosphate | cytosol | - | ABAYE1427 | -
3-Dimethylubiquinonol 3-methyltransferase | 2-Octaprenyl-3-methyl-5-hydroxy-6-methoxy-1,4-benzoquinol + S-Adenosyl-L-methionine → S-Adenosyl-L-homocysteine + H+ + Ubiquinol-8 | cytosol | 2.1.1.64 | ABAYE3834 | -
Chorismate pyruvate lyase | Chorismate ⇌ 4-Hydroxybenzoate + Pyruvate | cytosol | 4.1.3.40 | ABAYE1127 | -
Hydroxybenzoate octaprenyltransferase | 4-Hydroxybenzoate + All-trans-Octaprenyl diphosphate → 3-Octaprenyl-4-hydroxybenzoate + Diphosphate | cytosol | 2.5.1.39 | ABAYE1128 | -
2-Octaprenylphenol hydroxylase | 2-Octaprenylphenol + 0.5 O2 → 2-Octaprenyl-6-hydroxyphenol | cytosol | - | ABAYE3426 | -
URFGTT | 2-Octaprenyl-6-methoxy-1,4-benzoquinone + S-Adenosyl-L-methionine → 2-Octaprenyl-3-methyl-6-methoxy-1,4-benzoquinone + S-Adenosyl-L-homocysteine + H+ | cytosol | 2.1.1.163, 2.1.1.201 | ABAYE3424 | -

Subsystem: Ubiquinone biosynthesis